Transport, extracellular in Desulforamulus ruminis DSM 2154
Subsystem of KBase model GCF_000215085.1, a genome-scale metabolic model of Desulforamulus ruminis DSM 2154. It holds 3 reactions and 6 genes.
The model file names no subsystems; reactions are grouped by the subsystem or pathway that their identifiers have in BiGG, VMH, KEGG or MetaCyc, so a group may be only a fragment of its pathway.

1. L-lactate reversible transport via proton symport
   H+ [extracellular space] + L-Lactate [extracellular space] <=> H+ [cytosol] + L-Lactate [cytosol]
   Genes: DESRU_RS07975 and DESRU_RS02505 and DESRU_RS07970

2. phosphate transport in/out via three Na+ symporter, EC 2.A.58.-.-
   Phosphate [extracellular space] + 3 Na+ [extracellular space] <=> Phosphate [cytosol] + 3 Na+ [cytosol]
   Genes: DESRU_RS19200 and DESRU_RS04375 and DESRU_RS03225

3. calcium transport in/out via proton antiporter, EC 2.A.19.-.-
   Ca2+ [extracellular space] + H+ [cytosol] => Ca2+ [cytosol] + H+ [extracellular space]

Genes: DESRU_RS07975, DESRU_RS02505, DESRU_RS07970, DESRU_RS19200, DESRU_RS04375, DESRU_RS03225